iCN718 strain model 470.1765: Aminophosphonate metabolism
Organism: Acinetobacter baumannii strain 470.1765
3 reactions and 5 genes.

1. 2 aminoethylphosphonate pyruvate transaminase, EC 2.6.1.37
   2-Aminoethylphosphonate + Pyruvate <-> Phosphonoacetaldehyde + L-Alanine  (cytosol)
   Genes: ABAYE2318

2. Phosphonoacetaldehyde hydrolase, EC 3.11.1.1
   Phosphonoacetaldehyde + H2O <-> Acetaldehyde + Phosphate  (cytosol)
   Genes: ABAYE2317

3. CERMT
   2-Aminoethylphosphonate + N-acylsphingosine <-> CMP C9H12N3O8P + Ceramide 1-phosphate(2-)  (cytosol)
   Genes: ABAYE1103 or ABAYE3258 or ABAYE3750